One subsystem of AGORA2 Staphylococcus aureus M0235, a genome-scale metabolic model of Staphylococcus aureus M0235, version 2.01: 11 reactions and 10 genes.

1. acyl-carrier protein synthase, EC 2.7.8.7
   apoprotein + CoA → acyl carrier protein + H+ + adenosine 3,5-bismonophosphate(4-)  (cytosol)
   Genes: UGI_RS16720

2. 3-methyl-2-oxobutanoate hydroxymethyltransferase, EC 2.1.2.11
   3-methyl-2-oxobutanoate + H2O + 5,10-Methylenetetrahydrofolate → 2-Dehydropantoate + 5,6,7,8-Tetrahydrofolate  (cytosol)
   Genes: 1158517.3.431.peg

3. 2-dehydropantoate 2-reductase, EC 1.1.1.169
   2-Dehydropantoate + H+ + NADPH → NADP+ + (R)-Pantoate  (cytosol)
   Genes: 1158517.3.276.peg or 1158517.3.432.peg

4. pantothenate synthase, EC 6.3.2.1
   beta-alanine + ATP + (R)-Pantoate → AMP + H+ + (R)-Pantothenate + Diphosphate  (cytosol)
   Genes: 1158517.3.430.peg

5. Pantothenate Kinase, EC 2.7.1.33
   ATP + (R)-Pantothenate → D-4-Phosphopantothenate + ADP + H+  (cytosol)
   Genes: 1158517.3.2594_8.peg

6. Phosphopantothenate-Cysteine Ligase, EC 6.3.2.-, 6.3.2.5
   D-4-Phosphopantothenate + ATP + L-cysteine → N-((R)-4-Phosphopantothenoyl)-L-cysteine + AMP + H+ + Diphosphate  (cytosol)
   Genes: UGI_RS12435

7. Phosphopantothenoylcysteine Decarboxylase, EC 4.1.1.36
   N-((R)-4-Phosphopantothenoyl)-L-cysteine + H+ → CO2 + Pantetheine 4-phosphate  (cytosol)
   Genes: 1158517.3.1694.peg

8. Phosphopantetheine Adenylyltransferase (Ec 2.7.7.3)
   ATP + H+ + Pantetheine 4-phosphate → Dephospho-CoA + Diphosphate  (cytosol)
   Genes: 1158517.3.1604_15.peg

9. Dephospho Coenzyme A Kinase, EC 2.7.1.24
   ATP + Dephospho-CoA → ADP + CoA + H+  (cytosol)
   Genes: 1158517.3.2172_12.peg

10. ATP:Pantothenate 4-Phosphotransferase, EC 2.7.1.33
   ATP + pantetheine ⇌ ADP + H+ + Pantetheine 4-phosphate  (cytosol)
   Genes: 1158517.3.2594_8.peg

11. (R)-4-Phosphopantothenate:L-Cysteine Ligase Ec:6.3.2.5
   D-4-Phosphopantothenate + CTP + L-cysteine → N-((R)-4-Phosphopantothenoyl)-L-cysteine + CMP + H+ + Diphosphate  (cytosol)
   Genes: 1158517.3.1694.peg

Genes: UGI_RS16720, 1158517.3.2172_12.peg, 1158517.3.276.peg, 1158517.3.432.peg, 1158517.3.431.peg, 1158517.3.430.peg, 1158517.3.2594_8.peg, 1158517.3.1694.peg, UGI_RS12435, 1158517.3.1604_15.peg

Subsystem: CoA synthesis